Cardiolipin Biosynthesis CL(22:5(7Z,10Z,13Z,16Z,19Z)/16:0/22:5(4Z,7Z,10Z,13Z,16Z)/18:2(9Z,12Z)) (SMP0683682)

Organism: Rattus norvegicus
Category: Metabolite Pathway / Metabolic

Summary:
Cardiolipin (CL) is an important component of the inner mitochondrial membrane where it constitutes about 20% of the total lipid composition. It is essential for the optimal function of numerous enzymes that are involved in mitochondrial energy metabolism (Wikipedia). Cardiolipin biosynthesis occurs mainly in the mitochondria, but there also exists an alternative synthesis route for CDP-diacylglycerol that takes place in the endoplasmic reticulum. This second route may supplement this pathway. All membrane-localized enzymes are coloured dark green in the image. First, dihydroxyacetone phosphate (or glycerone phosphate) from glycolysis is used by the cytosolic enzyme glycerol-3-phosphate dehydrogenase [NAD(+)] to synthesize sn-glycerol 3-phosphate. Second, the mitochondrial outer membrane enzyme glycerol-3-phosphate acyltransferase esterifies an acyl-group to the sn-1 position of sn-glycerol 3-phosphate to form 1-acyl-sn-glycerol 3-phosphate (lysophosphatidic acid or LPA). Third, the enzyme 1-acyl-sn-glycerol-3-phosphate acyltransferase converts LPA into phosphatidic acid (PA or 1,2-diacyl-sn-glycerol 3-phosphate) by esterifying an acyl-group to the sn-2 position of the glycerol backbone. PA is then transferred to the inner mitochondrial membrane to continue cardiolipin synthesis. Fourth, magnesium-dependent phosphatidate cytidylyltransferase catalyzes the conversion of PA into CDP-diacylglycerol. Fifth, CDP-diacylglycerol--glycerol-3-phosphate 3-phosphatidyltransferase synthesizes phosphatidylglycerophosphate (PGP). Sixth, phosphatidylglycerophosphatase and protein-tyrosine phosphatase dephosphorylates PGP to form phosphatidylglycerol (PG). Last, cardiolipin synthase catalyzes the synthesis of cardiolipin by transferring a phosphatidyl group from a second CDP-diacylglycerol to PG. It requires a divalent metal cation cofactor.

References:
PMID 15057822, PMID 22673903, PMID 15489334, PMID 15632090